Pathway: Degradation of aromatic compounds - Xanthomonas euvesicatoria pv. citrumelo F1
KEGG pathway xax01220
Organism: Xanthomonas euvesicatoria pv. citrumelo F1 (Prokaryotes > Bacteria > other Gammaproteobacteria > Xanthomonas)
The steps and any description are KEGG's general ones. This genome's genes are matched to them by orthology.
Class: Pathway map

Microorganisms are known to be capable of degrading diverse chemical substances including man-made chemicals in the environment that are mostly aromatic compounds. This diagram illustrates combination patterns of reaction modules for biodegradation of aromatic compounds, consisting of three main types of ring dihydroxylation modules, followed by meta- or ortho-cleavage modules, together with an optional preprocessing module for converting methyl group to carboxyl group on the aromatic ring.

## Reactions
* 2-Hydroxy-2,4-pentadienoate => 4-Hydroxy-2-oxopentanoate. 2-Hydroxy-2,4-pentadienoate + H2O <=> 4-Hydroxy-2-oxopentanoate (R02601, EC 4.2.1.80). Catalysed by 2-keto-4-pentenoate hydratase: XACM_0146.
* trans-Cinnamate => cis-3-(3-Carboxyethenyl)-3,5-cyclohexadiene-1,2-diol. trans-Cinnamate + Oxygen + NADH + H+ <=> cis-3-(3-Carboxyethenyl)-3,5-cyclohexadiene-1,2-diol + NAD+ (R06783, EC 1.14.12.19). Catalysed by 3-phenylpropionate/trans-cinnamate dioxygenase ferredoxin reductase component: XACM_2265; 3-phenylpropionate/trans-cinnamate dioxygenase ferredoxin component: XACM_2871.
* p-Tolualdehyde => Toluate. p-Tolualdehyde + NADP+ + H2O <=> Toluate + NADPH + H+ (R05289, EC 1.2.1.28). Catalysed by benzaldehyde dehydrogenase (NAD): XACM_0342.
* 2-Methylbenzaldehyde => o-Toluate. 2-Methylbenzaldehyde + NADP+ + H2O <=> o-Toluate + NADPH + H+ (R05663, EC 1.2.1.28). Catalysed by benzaldehyde dehydrogenase (NAD): XACM_0342.
* 3-Methylbenzaldehyde => m-Methylbenzoate. 3-Methylbenzaldehyde + NADP+ + H2O <=> m-Methylbenzoate + NADPH + H+ (R05664, EC 1.2.1.28). Catalysed by benzaldehyde dehydrogenase (NAD): XACM_0342.
* 2-Oxo-2,3-dihydrofuran-5-acetate => 3-Oxoadipate. 2-Oxo-2,3-dihydrofuran-5-acetate + H2O <=> 3-Oxoadipate (R02991, EC 3.1.1.24). Catalysed by 3-oxoadipate enol-lactonase: XACM_0358.
* Benzaldehyde => Benzoate. Benzaldehyde + NAD+ + H2O <=> Benzoate + NADH + H+ (R01419, EC 1.2.1.28). Catalysed by benzaldehyde dehydrogenase (NAD): XACM_0342.
* 3,4-Dihydroxybenzoate => 3-Carboxy-cis,cis-muconate. 3,4-Dihydroxybenzoate + Oxygen <=> 3-Carboxy-cis,cis-muconate (R01631, EC 1.13.11.3). Catalysed by protocatechuate 3,4-dioxygenase, alpha subunit: pcaG (XACM_0356); protocatechuate 3,4-dioxygenase, beta subunit: pcaH (XACM_0355).
* 3-Carboxy-cis,cis-muconate => 2-Carboxy-2,5-dihydro-5-oxofuran-2-acetate. 2-Carboxy-2,5-dihydro-5-oxofuran-2-acetate <=> 3-Carboxy-cis,cis-muconate (R03307, EC 5.5.1.2). Catalysed by 3-carboxy-cis,cis-muconate cycloisomerase: pcaB (XACM_0357).
* 2-Carboxy-2,5-dihydro-5-oxofuran-2-acetate => 2-Oxo-2,3-dihydrofuran-5-acetate. 2-Carboxy-2,5-dihydro-5-oxofuran-2-acetate <=> 2-Oxo-2,3-dihydrofuran-5-acetate + CO2 (R03470, EC 4.1.1.44). Catalysed by 4-carboxymuconolactone decarboxylase: pcaC (XACM_0359).
* 4-Hydroxybenzoate => 3,4-Dihydroxybenzoate. 4-Hydroxybenzoate + Oxygen + NADPH + H+ <=> 3,4-Dihydroxybenzoate + NADP+ + H2O (R01298, EC 1.14.13.2). Catalysed by p-hydroxybenzoate 3-monooxygenase: pobA (XACM_0344).
* 3-Hydroxybenzaldehyde => 3-Hydroxybenzoate. 3-Hydroxybenzaldehyde + NAD+ + H2O <=> 3-Hydroxybenzoate + NADH + H+ (R07667, EC 1.2.1.28). Catalysed by benzaldehyde dehydrogenase (NAD): XACM_0342.
* epsilon-Caprolactone => 6-Hydroxyhexanoic acid. epsilon-Caprolactone + H2O <=> 6-Hydroxyhexanoic acid (R03751, EC 3.1.1.17). Catalysed by gluconolactonase: gnl (XACM_0537), gnl (XACM_4121).
* Phenylpropanoate => cis-3-(Carboxy-ethyl)-3,5-cyclo-hexadiene-1,2-diol. Phenylpropanoate + Oxygen + NADH + H+ <=> cis-3-(Carboxy-ethyl)-3,5-cyclo-hexadiene-1,2-diol + NAD+ (R06782, EC 1.14.12.19). Catalysed by 3-phenylpropionate/trans-cinnamate dioxygenase ferredoxin reductase component: XACM_2265; 3-phenylpropionate/trans-cinnamate dioxygenase ferredoxin component: XACM_2871.
* 1-Hydroxymethylnaphthalene => 1-Naphthaldehyde. 1-Hydroxymethylnaphthalene + NAD+ <=> 1-Naphthaldehyde + NADH + H+ (R06917, EC 1.1.1.1). Catalysed by S-(hydroxymethyl)glutathione dehydrogenase / alcohol dehydrogenase: XACM_0654, XACM_0732.
* (2-Naphthyl)methanol => 2-Naphthaldehyde. (2-Naphthyl)methanol + NAD+ <=> 2-Naphthaldehyde + NADH + H+ (R06927, EC 1.1.1.1). Catalysed by S-(hydroxymethyl)glutathione dehydrogenase / alcohol dehydrogenase: XACM_0654, XACM_0732.
